One subsystem of AGORA2 Salmonella enterica subsp enterica serovar Enteritidis str 648902 6 8, a genome-scale metabolic model of Salmonella enterica subsp enterica serovar Enteritidis str 648902 6 8, version 2.01: 3 reactions and 4 genes.

- Water + Se-Adenosylselenohomocysteine -> Adenosine + Selenohomocysteine in the cytosol. Se-Adenosylselenohomocysteine Hydrolase (EC 3.3.1.1), encoded by WP_001007166.1.
- ATP + Water + Selenide -> AMP + hydrogenphosphate + Selenophosphate in the cytosol. Selenophosphate Synthase (EC 2.7.9.3), encoded by SEEE0268_RS31075 or WP_000434523.1.
- Selenophosphate + L-Seryl-tRNA(Sec) -> proton + hydrogenphosphate + L-Selenocysteinyl-tRNA(Sec) in the cytosol. selenocysteine synthase (EC 2.9.1.1), encoded by WP_000933988.1.

Subsystem: Selenoamino acid metabolism